Porphyrin and chlorophyll metabolism in an organism or community that the file does not name
Subsystem of 43142 (SBRG/Pseudomonas_putida_GEMs), a genome-scale metabolic model of an organism or community that the file does not name. It holds 6 reactions and 6 genes.
The model file names no subsystems; reactions are grouped by the subsystem or pathway that their identifiers have in BiGG, VMH, KEGG or MetaCyc, so a group may be only a fragment of its pathway.

1. cob I yrinic acid a c diamide adenosyltransferase, EC 2.5.1.17
   ATP + Cob(I)yrinate a,c diamide + H+ => Adenosyl cobyrinate diamide + Inorganic triphosphate  (cytosol)
   Genes: PP_1672

2. precorrin 3B C17 methyltransferase, EC 2.1.1.131
   S-Adenosyl-L-methionine + Precorrin 3B => S-Adenosyl-L-homocysteine + 3 H+ + Precorrin 4  (cytosol)
   Genes: PP_4826

3. precorrin 4 C11 methyltransferase, EC 2.1.1.133
   S-Adenosyl-L-methionine + Precorrin 4 => S-Adenosyl-L-homocysteine + H+ + Precorrin 5  (cytosol)
   Genes: PP_3410

4. precorrin 2 C20 methyltransferase, EC 2.1.1.130
   S-Adenosyl-L-methionine + Dihydrosirohydrochlorin => S-Adenosyl-L-homocysteine + H+ + Precorrin 3 A  (cytosol)
   Genes: PP_4827

5. precorrin 6A reductase, EC 1.3.1.54
   H+ + Nicotinamide adenine dinucleotide phosphate - reduced + Precorrin 6A => Nicotinamide adenine dinucleotide phosphate + Precorrin 6B  (cytosol)
   Genes: PP_4832

6. precorrin 6Y C5 15 methyltransferase decarboxylating, EC 2.1.1.132
   2 S-Adenosyl-L-methionine + Precorrin 6B => 2 S-Adenosyl-L-homocysteine + CO2 + 2 H+ + Precorrin 8  (cytosol)
   Genes: PP_4830